Cardiolipin Biosynthesis CL(10:0/10:0/a-17:0/21:0) (SMP0597348)

Organism: Rattus norvegicus
Category: Metabolite Pathway / Metabolic
Propagated by homology from SMP0175641

Summary:
Cardiolipin (CL) is an important component of the inner mitochondrial membrane where it constitutes about 20% of the total lipid composition. It is essential for the optimal function of numerous enzymes that are involved in mitochondrial energy metabolism (Wikipedia). Cardiolipin biosynthesis occurs mainly in the mitochondria, but there also exists an alternative synthesis route for CDP-diacylglycerol that takes place in the endoplasmic reticulum. This second route may supplement this pathway. All membrane-localized enzymes are coloured dark green in the image. First, dihydroxyacetone phosphate (or glycerone phosphate) from glycolysis is used by the cytosolic enzyme glycerol-3-phosphate dehydrogenase [NAD(+)] to synthesize sn-glycerol 3-phosphate. Second, the mitochondrial outer membrane enzyme glycerol-3-phosphate acyltransferase esterifies an acyl-group to the sn-1 position of sn-glycerol 3-phosphate to form 1-acyl-sn-glycerol 3-phosphate (lysophosphatidic acid or LPA). Third, the enzyme 1-acyl-sn-glycerol-3-phosphate acyltransferase converts LPA into phosphatidic acid (PA or 1,2-diacyl-sn-glycerol 3-phosphate) by esterifying an acyl-group to the sn-2 position of the glycerol backbone. PA is then transferred to the inner mitochondrial membrane to continue cardiolipin synthesis. Fourth, magnesium-dependent phosphatidate cytidylyltransferase catalyzes the conversion of PA into CDP-diacylglycerol. Fifth, CDP-diacylglycerol--glycerol-3-phosphate 3-phosphatidyltransferase synthesizes phosphatidylglycerophosphate (PGP). Sixth, phosphatidylglycerophosphatase and protein-tyrosine phosphatase dephosphorylates PGP to form phosphatidylglycerol (PG). Last, cardiolipin synthase catalyzes the synthesis of cardiolipin by transferring a phosphatidyl group from a second CDP-diacylglycerol to PG. It requires a divalent metal cation cofactor.

References:
PMID 15057822, PMID 22673903, PMID 15489334, PMID 15632090